# Flavin Biosynthesis (SMP0466351)

Organism: Hafnia alvei ATCC 51873
Category: Metabolite Pathway / Metabolic
Propagated by homology from SMP0001985

## Description
The process of flavin biosynthesis starts with GTP being metabolized by interacting with 3 molecules of water through a GTP cyclohydrolase resulting in a release of formic acid, a pyrophosphate, two hydrog ions and 2,5-diamino-6-(5-phospho-D-ribosylamino)pyrimidin-4(3H)-one or 2,5-Diamino-6-hydroxy-4-(5-phosphoribosylamino)pyrimidine. Either of these compounds interacts with a water molecule and a hydrogen ion through a fused diaminohydroxyphosphoribosylaminopyrimidine deaminase / 5-amino-6-(5-phosphoribosylamino)uracil reductase resulting in an ammonium and 5-amino-6-(5-phospho-D-ribosylamino)uracil. This compound then interacts with a hydrogen ion through a NADPH dependent fused diaminohydroxyphosphoribosylaminopyrimidine deaminase / 5-amino-6-(5-phosphoribosylamino)uracil reductase resulting in the release of a NADP and a 5-amino-6-(5-phospho-D-ribitylamino)uracil. This compound then interacts with a water molecule through a 5-amino-6-(5-phospho-D-ribitylamino)uracil phosphatase resulting in a release of a phosphate, and a 5-amino-6-(D-ribitylamino)uracil. D-ribulose 5-phosphate interacts with a3,4-dihydroxy-2-butanone 4-phosphate synthase resulting in the release of formic acid, a hydrogen ion and 1-deoxy-L-glycero-tetrulose 4-phosphate. A 5-amino-6-(D-ribitylamino)uracil and 1-deoxy-L-glycero-tetrulose 4-phosphate interact through a 6,7-dimethyl-8-ribityllumazine synthase resulting in the release of 2 water molecules, a phosphate, a hydrogen ion and a 6,7-dimethyl-8-(1-D-ribityl)lumazine. The latter compound then interacts with a hydrogen ion through a riboflavin synthase resulting in the release of a riboflavin and a 5-amino-6-(d-ribitylamino)uracil. The riboflavin is then phosphorylated through an ATP dependent riboflavin kinase resulting in the release of a ADP, a hydrogen ion and a FLAVIN MONONUCLEOTIDE. The flavin mononucleotide interad with a hydrogen ion and an ATP through the riboflavin kinase resulting in the release of a pyrophosphate and Flavin Adenine dinucleotide. This compound is then exported into the periplasm through a FMN/FAD exporter.